Glycine, serine and threonine metabolism - Dehalobacter sp. TBBPA1
KEGG pathway deht00260
Organism: Dehalobacter sp. TBBPA1 (Prokaryotes > Bacteria > Clostridia > Dehalobacter)
Projected from a reference pathway through KEGG orthologs, so not all of it need apply to this organism.
Only part of this genome's gene assignments is listed here.
Class: Metabolism > Amino acid metabolism

Reactions
* 3-Phosphonooxypyruvate <=> O-Phospho-L-serine. O-Phospho-L-serine + 2-Oxoglutarate <=> 3-Phosphonooxypyruvate + L-Glutamate (R04173, EC 2.6.1.52). Catalysed by phosphoserine aminotransferase: serC (AB3489_00680).
